One subsystem of Reduced_model_CF_WT_P6_Bio142 (LewisLabUCSD/iCHO3K), a genome-scale metabolic model of an organism or community that the file does not name: 59 reactions and 23 genes.

- 2 udpgalactose + core4 g => 2 H+ + 2 udp c9h11n2o12p2 + keratan sulfate ii biosynthesis, precursor 1 in the Golgi apparatus. beta-N-acetylglucosaminylglycopeptide beta-1,4-galactosyltransferase, Golgi, encoded by B4galt5 or B4galt1 or B4galt3 or B4galt2 or B4galt4.
- cmp-n-acetylneuraminate + keratan sulfate ii biosynthesis, precursor 1 => H+ + cmp c9h12n3o8p + keratan sulfate ii boisynthesis, precursor 2 in the Golgi apparatus. beta-galactoside alpha-2,3-sialyltransferase, encoded by St3gal4 or LOC100754088 or St3gal2 or LOC113830741.
- udp-n-acetyl-d-glucosamine + keratan sulfate ii boisynthesis, precursor 2 => H+ + udp c9h11n2o12p2 + keratan sulfate ii biosynthesis, precursor 3 in the Golgi apparatus. N-acetyllactosaminide beta-1,3-N-acetylglucosaminyltransferase, Golgi apparatus, encoded by B3gnt2 or B3gnt4 or B4gat1 or B3gnt7 or B3gntl1 or B3gnt3 or B3gnt8 or B3gnt9.
- udpgalactose + keratan sulfate ii biosynthesis, precursor 3 => H+ + udp c9h11n2o12p2 + keratan sulfate ii biosynthesis, precursor 4 in the Golgi apparatus. beta-N-acetylglucosaminylglycopeptide beta-1,4-galactosyltransferase, Golgi, encoded by B4galt5 or B4galt1 or B4galt3 or B4galt2 or B4galt4.
- udp-n-acetyl-d-glucosamine + keratan sulfate ii biosynthesis, precursor 4 => H+ + udp c9h11n2o12p2 + keratan sulfate ii biosynthesis, precursor 5 in the Golgi apparatus. N-acetyllactosaminide beta-1,3-N-acetylglucosaminyltransferase, Golgi apparatus, encoded by B3gnt2 or B3gnt4 or B4gat1 or B3gnt7 or B3gntl1 or B3gnt3 or B3gnt8 or B3gnt9.
- keratan sulfate ii biosynthesis, precursor 5 + 3'-phosphoadenosine 5'-phosphosulfate; (2r,3s,4r,5r)-5-(6-amino-9h-purin-9-yl)-4-hydroxy-2-({[(sulfonatooxy)phosphinato]oxy}methyl)oxolan-3-yl phosphate => H+ + keratan sulfate ii biosynthesis, precursor 6 + adenosine 3',5'-bismonophosphate in the Golgi apparatus. galactose/N-acetylglucosamine 6-O-sulfotransferase, Golgi apparatus, encoded by Chst2 or Chst4 or Chst6.
- udpgalactose + keratan sulfate ii biosynthesis, precursor 6 => H+ + udp c9h11n2o12p2 + keratan sulfate ii biosynthesis, precursor 7 in the Golgi apparatus. beta-N-acetylglucosaminylglycopeptide beta-1,4-galactosyltransferase, Golgi, encoded by B4galt5 or B4galt1 or B4galt3 or B4galt2 or B4galt4.
- udp-n-acetyl-d-glucosamine + keratan sulfate ii biosynthesis, precursor 7 => H+ + udp c9h11n2o12p2 + keratan sulfate ii biosynthesis, precursor 8 in the Golgi apparatus. N-acetyllactosaminide beta-1,3-N-acetylglucosaminyltransferase, Golgi apparatus, encoded by B3gnt2 or B3gnt4 or B4gat1 or B3gnt7 or B3gntl1 or B3gnt3 or B3gnt8 or B3gnt9.
- keratan sulfate ii biosynthesis, precursor 8 + 3'-phosphoadenosine 5'-phosphosulfate; (2r,3s,4r,5r)-5-(6-amino-9h-purin-9-yl)-4-hydroxy-2-({[(sulfonatooxy)phosphinato]oxy}methyl)oxolan-3-yl phosphate => H+ + keratan sulfate ii biosynthesis, precursor 9 + adenosine 3',5'-bismonophosphate in the Golgi apparatus. galactose/N-acetylglucosamine 6-O-sulfotransferase, Golgi apparatus, encoded by Chst2 or Chst4 or Chst6.
- udpgalactose + keratan sulfate ii biosynthesis, precursor 9 => H+ + udp c9h11n2o12p2 + keratan sulfate ii biosynthesis, precursor 10 in the Golgi apparatus. beta-N-acetylglucosaminylglycopeptide beta-1,4-galactosyltransferase, Golgi, encoded by B4galt5 or B4galt1 or B4galt3 or B4galt2 or B4galt4.
- keratan sulfate ii biosynthesis, precursor 10 + 3'-phosphoadenosine 5'-phosphosulfate; (2r,3s,4r,5r)-5-(6-amino-9h-purin-9-yl)-4-hydroxy-2-({[(sulfonatooxy)phosphinato]oxy}methyl)oxolan-3-yl phosphate => H+ + adenosine 3',5'-bismonophosphate + keratan sulfate ii (core 4-linked) in the Golgi apparatus. galactose/N-acetylglucosamine 6-O-sulfotransferase, Golgi apparatus, encoded by Chst1 or Chst3.
- cmp-n-acetylneuraminate + core2 g => H+ + cmp c9h12n3o8p + keratan sulfate ii biosynthesis, precursor 1 in the Golgi apparatus. beta-galactoside alpha-2,3-sialyltransferase (core 2), encoded by St3gal4 or LOC100754088 or St3gal2 or LOC113830741.
- udpgalactose + keratan sulfate ii biosynthesis, precursor 1 => H+ + udp c9h11n2o12p2 + keratan sulfate ii biosynthesis, precursor 2 in the Golgi apparatus. beta-N-acetylglucosaminylglycopeptide beta-1,4-galactosyltransferase, Golgi, encoded by B4galt5 or B4galt1 or B4galt3 or B4galt2 or B4galt4.
- udp-n-acetyl-d-glucosamine + keratan sulfate ii biosynthesis, precursor 2 => H+ + udp c9h11n2o12p2 + keratan sulfate ii biosynthesis, precursor 3 in the Golgi apparatus. N-acetyllactosaminide beta-1,3-N-acetylglucosaminyltransferase, Golgi apparatus, encoded by B3gnt2 or B3gnt4 or B4gat1 or B3gnt7 or B3gntl1 or B3gnt3 or B3gnt8 or B3gnt9.
- udpgalactose + keratan sulfate ii biosynthesis, precursor 3 => H+ + udp c9h11n2o12p2 + keratan sulfate ii biosynthesis, precursor 4 in the Golgi apparatus. beta-N-acetylglucosaminylglycopeptide beta-1,4-galactosyltransferase, Golgi, encoded by B4galt5 or B4galt1 or B4galt3 or B4galt2 or B4galt4.
- udp-n-acetyl-d-glucosamine + keratan sulfate ii biosynthesis, precursor 4 => H+ + udp c9h11n2o12p2 + keratan sulfate ii biosynthesis, precursor 5 in the Golgi apparatus. N-acetyllactosaminide beta-1,3-N-acetylglucosaminyltransferase, Golgi apparatus, encoded by B3gnt2 or B3gnt4 or B4gat1 or B3gnt7 or B3gntl1 or B3gnt3 or B3gnt8 or B3gnt9.
- keratan sulfate ii biosynthesis, precursor 5 + 3'-phosphoadenosine 5'-phosphosulfate; (2r,3s,4r,5r)-5-(6-amino-9h-purin-9-yl)-4-hydroxy-2-({[(sulfonatooxy)phosphinato]oxy}methyl)oxolan-3-yl phosphate => H+ + keratan sulfate ii biosynthesis, precursor 6 + adenosine 3',5'-bismonophosphate in the Golgi apparatus. galactose/N-acetylglucosamine 6-O-sulfotransferase, Golgi apparatus, encoded by Chst2 or Chst4 or Chst6.
- udpgalactose + keratan sulfate ii biosynthesis, precursor 6 => H+ + udp c9h11n2o12p2 + keratan sulfate ii biosynthesis, precursor 7 in the Golgi apparatus. beta-N-acetylglucosaminylglycopeptide beta-1,4-galactosyltransferase, Golgi, encoded by B4galt5 or B4galt1 or B4galt3 or B4galt2 or B4galt4.
- udp-n-acetyl-d-glucosamine + keratan sulfate ii biosynthesis, precursor 7 => H+ + udp c9h11n2o12p2 + keratan sulfate ii biosynthesis, precursor 8 in the Golgi apparatus. N-acetyllactosaminide beta-1,3-N-acetylglucosaminyltransferase, Golgi apparatus, encoded by B3gnt2 or B3gnt4 or B4gat1 or B3gnt7 or B3gntl1 or B3gnt3 or B3gnt8 or B3gnt9.
- keratan sulfate ii biosynthesis, precursor 8 + 3'-phosphoadenosine 5'-phosphosulfate; (2r,3s,4r,5r)-5-(6-amino-9h-purin-9-yl)-4-hydroxy-2-({[(sulfonatooxy)phosphinato]oxy}methyl)oxolan-3-yl phosphate => H+ + keratan sulfate ii biosynthesis, precursor 9 + adenosine 3',5'-bismonophosphate in the Golgi apparatus. galactose/N-acetylglucosamine 6-O-sulfotransferase, Golgi apparatus, encoded by Chst2 or Chst4 or Chst6.
- udpgalactose + keratan sulfate ii biosynthesis, precursor 9 => H+ + udp c9h11n2o12p2 + keratan sulfate ii biosynthesis, precursor 10 in the Golgi apparatus. beta-N-acetylglucosaminylglycopeptide beta-1,4-galactosyltransferase, Golgi, encoded by B4galt5 or B4galt1 or B4galt3 or B4galt2 or B4galt4.
- keratan sulfate ii biosynthesis, precursor 10 + 3'-phosphoadenosine 5'-phosphosulfate; (2r,3s,4r,5r)-5-(6-amino-9h-purin-9-yl)-4-hydroxy-2-({[(sulfonatooxy)phosphinato]oxy}methyl)oxolan-3-yl phosphate => H+ + adenosine 3',5'-bismonophosphate + keratan sulfate ii (core 2-linked) in the Golgi apparatus. galactose/N-acetylglucosamine 6-O-sulfotransferase, Golgi apparatus, encoded by Chst1 or Chst3.
- cmp-n-acetylneuraminate + {[galactosyl-(1,4)-n-acetyl-glucosaminyl-(1,2)-mannosyl-(1,3)-],[n-acetyl-glucosaminyl-(1,2)-mannosyl-(1,6)-]mannosyl-(1,4)-n-acetyl-glucosaminyl-(1,4)-[fucosyl-(1,6)]-n-acetyl-glucosaminyl}asparagine => H+ + cmp c9h12n3o8p + keratan sulfate i biosynthesis, precursor 1 in the Golgi apparatus. beta-galactoside alpha-2,3-sialyltransferase (complex N-glycan), encoded by St3gal3.
- udp-n-acetyl-d-glucosamine + keratan sulfate i biosynthesis, precursor 1 => H+ + udp c9h11n2o12p2 + keratan sulfate i biosynthesis, precursor 2 in the Golgi apparatus. N-acetyllactosaminide beta-1,3-N-acetylglucosaminyltransferase, Golgi apparatus, encoded by B3gnt2 or B3gnt4 or B4gat1 or B3gnt7 or B3gntl1 or B3gnt3 or B3gnt8 or B3gnt9.
- udpgalactose + keratan sulfate i biosynthesis, precursor 2 => H+ + udp c9h11n2o12p2 + keratan sulfate i biosynthesis, precursor 3 in the Golgi apparatus. beta-N-acetylglucosaminylglycopeptide beta-1,4-galactosyltransferase, Golgi, encoded by B4galt5 or B4galt1 or B4galt3 or B4galt2 or B4galt4.
- udp-n-acetyl-d-glucosamine + keratan sulfate i biosynthesis, precursor 3 => H+ + udp c9h11n2o12p2 + keratan sulfate i biosynthesis, precursor 4 in the Golgi apparatus. N-acetyllactosaminide beta-1,3-N-acetylglucosaminyltransferase, Golgi apparatus, encoded by B3gnt2 or B3gnt4 or B4gat1 or B3gnt7 or B3gntl1 or B3gnt3 or B3gnt8 or B3gnt9.
- keratan sulfate i biosynthesis, precursor 4 + 3'-phosphoadenosine 5'-phosphosulfate; (2r,3s,4r,5r)-5-(6-amino-9h-purin-9-yl)-4-hydroxy-2-({[(sulfonatooxy)phosphinato]oxy}methyl)oxolan-3-yl phosphate => H+ + keratan sulfate i biosynthesis, precursor 5 + adenosine 3',5'-bismonophosphate in the Golgi apparatus. galactose/N-acetylglucosamine 6-O-sulfotransferase, Golgi apparatus, encoded by Chst2 or Chst4 or Chst6.
- udpgalactose + keratan sulfate i biosynthesis, precursor 5 => H+ + udp c9h11n2o12p2 + keratan sulfate i biosynthesis, precursor 6 in the Golgi apparatus. beta-N-acetylglucosaminylglycopeptide beta-1,4-galactosyltransferase, Golgi, encoded by B4galt5 or B4galt1 or B4galt3 or B4galt2 or B4galt4.
- udp-n-acetyl-d-glucosamine + keratan sulfate i biosynthesis, precursor 6 => H+ + udp c9h11n2o12p2 + keratan sulfate i biosynthesis, precursor 7 in the Golgi apparatus. N-acetyllactosaminide beta-1,3-N-acetylglucosaminyltransferase, Golgi apparatus, encoded by B3gnt2 or B3gnt4 or B4gat1 or B3gnt7 or B3gntl1 or B3gnt3 or B3gnt8 or B3gnt9.
- keratan sulfate i biosynthesis, precursor 7 + 3'-phosphoadenosine 5'-phosphosulfate; (2r,3s,4r,5r)-5-(6-amino-9h-purin-9-yl)-4-hydroxy-2-({[(sulfonatooxy)phosphinato]oxy}methyl)oxolan-3-yl phosphate => H+ + keratan sulfate i biosynthesis, precursor 8 + adenosine 3',5'-bismonophosphate in the Golgi apparatus. galactose/N-acetylglucosamine 6-O-sulfotransferase, Golgi apparatus, encoded by Chst2 or Chst4 or Chst6.
- udpgalactose + keratan sulfate i biosynthesis, precursor 8 => H+ + udp c9h11n2o12p2 + keratan sulfate i biosynthesis, precursor 9 in the Golgi apparatus. beta-N-acetylglucosaminylglycopeptide beta-1,4-galactosyltransferase, Golgi, encoded by B4galt5 or B4galt1 or B4galt3 or B4galt2 or B4galt4.
- udp-n-acetyl-d-glucosamine + keratan sulfate i biosynthesis, precursor 9 => H+ + udp c9h11n2o12p2 + keratan sulfate i biosynthesis, precursor 10 in the Golgi apparatus. N-acetyllactosaminide beta-1,3-N-acetylglucosaminyltransferase, Golgi apparatus, encoded by B3gnt2 or B3gnt4 or B4gat1 or B3gnt7 or B3gntl1 or B3gnt3 or B3gnt8 or B3gnt9.
- keratan sulfate i biosynthesis, precursor 10 + 3'-phosphoadenosine 5'-phosphosulfate; (2r,3s,4r,5r)-5-(6-amino-9h-purin-9-yl)-4-hydroxy-2-({[(sulfonatooxy)phosphinato]oxy}methyl)oxolan-3-yl phosphate => H+ + keratan sulfate i biosynthesis, precursor 11 + adenosine 3',5'-bismonophosphate in the Golgi apparatus. galactose/N-acetylglucosamine 6-O-sulfotransferase, Golgi apparatus, encoded by Chst2 or Chst4 or Chst6.
- udpgalactose + keratan sulfate i biosynthesis, precursor 11 => H+ + udp c9h11n2o12p2 + keratan sulfate i biosynthesis, precursor 12 in the Golgi apparatus. beta-N-acetylglucosaminylglycopeptide beta-1,4-galactosyltransferase, Golgi, encoded by B4galt5 or B4galt1 or B4galt3 or B4galt2 or B4galt4.
- udp-n-acetyl-d-glucosamine + keratan sulfate i biosynthesis, precursor 12 => H+ + udp c9h11n2o12p2 + keratan sulfate i biosynthesis, precursor 13 in the Golgi apparatus. N-acetyllactosaminide beta-1,3-N-acetylglucosaminyltransferase, Golgi apparatus, encoded by B3gnt2 or B3gnt4 or B4gat1 or B3gnt7 or B3gntl1 or B3gnt3 or B3gnt8 or B3gnt9.
- keratan sulfate i biosynthesis, precursor 13 + 3'-phosphoadenosine 5'-phosphosulfate; (2r,3s,4r,5r)-5-(6-amino-9h-purin-9-yl)-4-hydroxy-2-({[(sulfonatooxy)phosphinato]oxy}methyl)oxolan-3-yl phosphate => H+ + keratan sulfate i biosynthesis, precursor 14 + adenosine 3',5'-bismonophosphate in the Golgi apparatus. galactose/N-acetylglucosamine 6-O-sulfotransferase, Golgi apparatus, encoded by Chst2 or Chst4 or Chst6.
- udpgalactose + keratan sulfate i biosynthesis, precursor 14 => H+ + udp c9h11n2o12p2 + keratan sulfate i biosynthesis, precursor 15 in the Golgi apparatus. beta-N-acetylglucosaminylglycopeptide beta-1,4-galactosyltransferase, Golgi, encoded by B4galt5 or B4galt1 or B4galt3 or B4galt2 or B4galt4.
- udp-n-acetyl-d-glucosamine + keratan sulfate i biosynthesis, precursor 15 => H+ + udp c9h11n2o12p2 + keratan sulfate i biosynthesis, precursor 16 in the Golgi apparatus. N-acetyllactosaminide beta-1,3-N-acetylglucosaminyltransferase, Golgi apparatus, encoded by B3gnt2 or B3gnt4 or B4gat1 or B3gnt7 or B3gntl1 or B3gnt3 or B3gnt8 or B3gnt9.
- keratan sulfate i biosynthesis, precursor 16 + 3'-phosphoadenosine 5'-phosphosulfate; (2r,3s,4r,5r)-5-(6-amino-9h-purin-9-yl)-4-hydroxy-2-({[(sulfonatooxy)phosphinato]oxy}methyl)oxolan-3-yl phosphate => H+ + keratan sulfate i biosynthesis, precursor 17 + adenosine 3',5'-bismonophosphate in the Golgi apparatus. galactose/N-acetylglucosamine 6-O-sulfotransferase, Golgi apparatus, encoded by Chst2 or Chst4 or Chst6.
- udpgalactose + keratan sulfate i biosynthesis, precursor 17 => H+ + udp c9h11n2o12p2 + keratan sulfate i biosynthesis, precursor 18 in the Golgi apparatus. beta-N-acetylglucosaminylglycopeptide beta-1,4-galactosyltransferase, Golgi, encoded by B4galt5 or B4galt1 or B4galt3 or B4galt2 or B4galt4.
- udp-n-acetyl-d-glucosamine + keratan sulfate i biosynthesis, precursor 18 => H+ + udp c9h11n2o12p2 + keratan sulfate i biosynthesis, precursor 19 in the Golgi apparatus. N-acetyllactosaminide beta-1,3-N-acetylglucosaminyltransferase, Golgi apparatus, encoded by B3gnt2 or B3gnt4 or B4gat1 or B3gnt7 or B3gntl1 or B3gnt3 or B3gnt8 or B3gnt9.
- keratan sulfate i biosynthesis, precursor 19 + 3'-phosphoadenosine 5'-phosphosulfate; (2r,3s,4r,5r)-5-(6-amino-9h-purin-9-yl)-4-hydroxy-2-({[(sulfonatooxy)phosphinato]oxy}methyl)oxolan-3-yl phosphate => H+ + keratan sulfate i biosynthesis, precursor 20 + adenosine 3',5'-bismonophosphate in the Golgi apparatus. galactose/N-acetylglucosamine 6-O-sulfotransferase, Golgi apparatus, encoded by Chst2 or Chst4 or Chst6.
- udpgalactose + keratan sulfate i biosynthesis, precursor 20 => H+ + udp c9h11n2o12p2 + keratan sulfate i biosynthesis, precursor 21 in the Golgi apparatus. beta-N-acetylglucosaminylglycopeptide beta-1,4-galactosyltransferase, Golgi, encoded by B4galt5 or B4galt1 or B4galt3 or B4galt2 or B4galt4.
- udp-n-acetyl-d-glucosamine + keratan sulfate i biosynthesis, precursor 21 => H+ + udp c9h11n2o12p2 + keratan sulfate i biosynthesis, precursor 22 in the Golgi apparatus. N-acetyllactosaminide beta-1,3-N-acetylglucosaminyltransferase, Golgi apparatus, encoded by B3gnt2 or B3gnt4 or B4gat1 or B3gnt7 or B3gntl1 or B3gnt3 or B3gnt8 or B3gnt9.
- keratan sulfate i biosynthesis, precursor 22 + 3'-phosphoadenosine 5'-phosphosulfate; (2r,3s,4r,5r)-5-(6-amino-9h-purin-9-yl)-4-hydroxy-2-({[(sulfonatooxy)phosphinato]oxy}methyl)oxolan-3-yl phosphate => H+ + keratan sulfate i biosynthesis, precursor 23 + adenosine 3',5'-bismonophosphate in the Golgi apparatus. galactose/N-acetylglucosamine 6-O-sulfotransferase, Golgi apparatus, encoded by Chst2 or Chst4 or Chst6.
- udpgalactose + keratan sulfate i biosynthesis, precursor 23 => H+ + udp c9h11n2o12p2 + keratan sulfate i biosynthesis, precursor 24 in the Golgi apparatus. beta-N-acetylglucosaminylglycopeptide beta-1,4-galactosyltransferase, Golgi, encoded by B4galt5 or B4galt1 or B4galt3 or B4galt2 or B4galt4.
- udp-n-acetyl-d-glucosamine + keratan sulfate i biosynthesis, precursor 24 => H+ + udp c9h11n2o12p2 + keratan sulfate i biosynthesis, precursor 25 in the Golgi apparatus. N-acetyllactosaminide beta-1,3-N-acetylglucosaminyltransferase, Golgi apparatus, encoded by B3gnt2 or B3gnt4 or B4gat1 or B3gnt7 or B3gntl1 or B3gnt3 or B3gnt8 or B3gnt9.
- keratan sulfate i biosynthesis, precursor 25 + 3'-phosphoadenosine 5'-phosphosulfate; (2r,3s,4r,5r)-5-(6-amino-9h-purin-9-yl)-4-hydroxy-2-({[(sulfonatooxy)phosphinato]oxy}methyl)oxolan-3-yl phosphate => H+ + keratan sulfate i biosynthesis, precursor 26 + adenosine 3',5'-bismonophosphate in the Golgi apparatus. galactose/N-acetylglucosamine 6-O-sulfotransferase, Golgi apparatus, encoded by Chst2 or Chst4 or Chst6.
- udpgalactose + keratan sulfate i biosynthesis, precursor 26 => H+ + udp c9h11n2o12p2 + keratan sulfate i biosynthesis, precursor 27 in the Golgi apparatus. beta-N-acetylglucosaminylglycopeptide beta-1,4-galactosyltransferase, Golgi, encoded by B4galt5 or B4galt1 or B4galt3 or B4galt2 or B4galt4.
- udp-n-acetyl-d-glucosamine + keratan sulfate i biosynthesis, precursor 27 => H+ + udp c9h11n2o12p2 + keratan sulfate i biosynthesis, precursor 28 in the Golgi apparatus. N-acetyllactosaminide beta-1,3-N-acetylglucosaminyltransferase, Golgi apparatus, encoded by B3gnt2 or B3gnt4 or B4gat1 or B3gnt7 or B3gntl1 or B3gnt3 or B3gnt8 or B3gnt9.
- keratan sulfate i biosynthesis, precursor 28 + 3'-phosphoadenosine 5'-phosphosulfate; (2r,3s,4r,5r)-5-(6-amino-9h-purin-9-yl)-4-hydroxy-2-({[(sulfonatooxy)phosphinato]oxy}methyl)oxolan-3-yl phosphate => H+ + keratan sulfate i biosynthesis, precursor 29 + adenosine 3',5'-bismonophosphate in the Golgi apparatus. galactose/N-acetylglucosamine 6-O-sulfotransferase, Golgi apparatus, encoded by Chst2 or Chst4 or Chst6.
- udpgalactose + keratan sulfate i biosynthesis, precursor 29 => H+ + udp c9h11n2o12p2 + keratan sulfate i biosynthesis, precursor 30 in the Golgi apparatus. beta-N-acetylglucosaminylglycopeptide beta-1,4-galactosyltransferase, Golgi, encoded by B4galt5 or B4galt1 or B4galt3 or B4galt2 or B4galt4.
- udp-n-acetyl-d-glucosamine + keratan sulfate i biosynthesis, precursor 30 => H+ + udp c9h11n2o12p2 + keratan sulfate i biosynthesis, precursor 31 in the Golgi apparatus. N-acetyllactosaminide beta-1,3-N-acetylglucosaminyltransferase, Golgi apparatus, encoded by B3gnt2 or B3gnt4 or B4gat1 or B3gnt7 or B3gntl1 or B3gnt3 or B3gnt8 or B3gnt9.
- keratan sulfate i biosynthesis, precursor 31 + 3'-phosphoadenosine 5'-phosphosulfate; (2r,3s,4r,5r)-5-(6-amino-9h-purin-9-yl)-4-hydroxy-2-({[(sulfonatooxy)phosphinato]oxy}methyl)oxolan-3-yl phosphate => H+ + keratan sulfate i biosynthesis, precursor 32 + adenosine 3',5'-bismonophosphate in the Golgi apparatus. galactose/N-acetylglucosamine 6-O-sulfotransferase, Golgi apparatus, encoded by Chst2 or Chst4 or Chst6.
- udpgalactose + keratan sulfate i biosynthesis, precursor 32 => H+ + udp c9h11n2o12p2 + keratan sulfate i biosynthesis, precursor 33 in the Golgi apparatus. beta-N-acetylglucosaminylglycopeptide beta-1,4-galactosyltransferase, Golgi, encoded by B4galt5 or B4galt1 or B4galt3 or B4galt2 or B4galt4.
- udp-n-acetyl-d-glucosamine + keratan sulfate i biosynthesis, precursor 33 => H+ + udp c9h11n2o12p2 + keratan sulfate i biosynthesis, precursor 34 in the Golgi apparatus. N-acetyllactosaminide beta-1,3-N-acetylglucosaminyltransferase, Golgi apparatus, encoded by B3gnt2 or B3gnt4 or B4gat1 or B3gnt7 or B3gntl1 or B3gnt3 or B3gnt8 or B3gnt9.
- keratan sulfate i biosynthesis, precursor 34 + 3'-phosphoadenosine 5'-phosphosulfate; (2r,3s,4r,5r)-5-(6-amino-9h-purin-9-yl)-4-hydroxy-2-({[(sulfonatooxy)phosphinato]oxy}methyl)oxolan-3-yl phosphate => H+ + keratan sulfate i biosynthesis, precursor 35 + adenosine 3',5'-bismonophosphate in the Golgi apparatus. galactose/N-acetylglucosamine 6-O-sulfotransferase, Golgi apparatus, encoded by Chst2 or Chst4 or Chst6.
- udpgalactose + keratan sulfate i biosynthesis, precursor 35 => H+ + udp c9h11n2o12p2 + keratan sulfate i biosynthesis, precursor 36 in the Golgi apparatus. beta-N-acetylglucosaminylglycopeptide beta-1,4-galactosyltransferase, Golgi, encoded by B4galt5 or B4galt1 or B4galt3 or B4galt2 or B4galt4.
- keratan sulfate i biosynthesis, precursor 36 + 3'-phosphoadenosine 5'-phosphosulfate; (2r,3s,4r,5r)-5-(6-amino-9h-purin-9-yl)-4-hydroxy-2-({[(sulfonatooxy)phosphinato]oxy}methyl)oxolan-3-yl phosphate => H+ + adenosine 3',5'-bismonophosphate + keratan sulfate i in the Golgi apparatus. galactose/N-acetylglucosamine 6-O-sulfotransferase, Golgi apparatus, encoded by Chst1 or Chst3.

Genes: B3gnt2, B3gnt4, B4gat1, B3gnt7, B3gntl1, B3gnt3, B3gnt8, B3gnt9, B4galt5, B4galt1, B4galt3, B4galt2, B4galt4, St3gal4, LOC100754088, St3gal2, LOC113830741, St3gal3, Chst2, Chst4, Chst6, Chst1, Chst3

Subsystem: KERATAN SULFATE SYNTHESIS